AGORA2 Escherichia coli KTE166: Citric acid cycle
Organism: Escherichia coli KTE166
26 reactions and 38 genes.

1. aconitase (half-reaction A, Citrate hydro-lyase), EC 4.2.1.3
   Citrate <-> cis-Aconitate + H2O  (cytosol)
   Genes: WKI_RS21255 or (WKI_RS15745 and WKI_RS15745)

2. aconitase (half-reaction B, Isocitrate hydro-lyase), EC 4.2.1.3
   cis-Aconitate + H2O <-> Isocitrate  (cytosol)
   Genes: WKI_RS21255 or (WKI_RS15745 and WKI_RS15745)

3. isocitrate dehydrogenase NAD irreversible
   Isocitrate + NAD+ -> 2-Oxoglutarate + CO2 + NADH  (cytosol)

4. 2-oxoglutarate dehydrogenase, EC 1.2.4.2
   2-Oxoglutarate + H+ + Thiamine diphosphate -> 3-Carboxy-1-hydroxypropyl-ThPP + CO2  (cytosol)
   Genes: 1169397.3.248_13.peg or 1169397.3.859_11.peg or 1169397.3.860_12.peg

5. 3-Carboxy-1-hydroxypropyl-ThPP:lipoamide, EC 1.2.4.2
   3-Carboxy-1-hydroxypropyl-ThPP + lipoamide <-> S-Succinyldihydrolipoamide + Thiamine diphosphate  (cytosol)
   Genes: 1169397.3.248_13.peg or 1169397.3.859_11.peg or 1169397.3.860_12.peg

6. Isocitrate Dehydrogenase (NADP), EC 1.1.1.42
   Isocitrate + NADP+ -> 2-Oxoglutarate + CO2 + NADPH  (cytosol)
   Genes: 1169397.3.1286_7.peg

7. Isocitrate lyase, EC 4.1.3.1
   Isocitrate -> glyoxylate + Succinate  (cytosol)
   Genes: 1169397.3.4283_41.peg

8. succinate dehydrogenase
   FAD + Succinate -> FADH2 + Fumarate  (cytosol)

9. fumarate reductase, EC 1.3.99.1
   Fumarate + Menaquinol 8 -> Menaquinone 8 + Succinate  (cytosol)
   Genes: 1169397.3.4447_26.peg or 1169397.3.4448_24.peg

10. Malate dehydrogenase (menaquinone 8 as acceptor), EC 1.1.5.4
   L-malate + Menaquinone 8 -> Menaquinol 8 + Oxaloacetate  (cytosol)
   Genes: 1169397.3.2424_40.peg

11. Malate Dehydrogenase, EC 1.1.1.299, 1.1.1.37
   L-malate + NAD+ <-> H+ + NADH + Oxaloacetate  (cytosol)
   Genes: 1169397.3.3489_38.peg

12. ITP oxaloacetate carboxy lyase adding ITP phosphoenolpyruvate forming, irreversible
   ITP(3-) + Oxaloacetate -> CO2 + IDP(3-) + Phosphoenolpyruvate  (cytosol)
   Genes: WKI_RS03875 or WP_000050158.1

13. Oxaloacetate synthase, reversible, EC 2.3.3.1, 2.3.3.3, 4.1.3.7
   Citrate + CoA + H+ <-> Acetyl-CoA + H2O + Oxaloacetate  (cytosol)
   Genes: 1169397.3.852.peg

14. phosphoenolpyruvate carboxykinase, EC 4.1.1.49
   ATP + Oxaloacetate -> ADP + CO2 + Phosphoenolpyruvate  (cytosol)
   Genes: WKI_RS05075

15. succinate dehydrogenase (irreversible) (menaquinone8)
   Menaquinone 8 + Succinate -> Fumarate + Menaquinol 8  (cytosol)
   Genes: 1169397.3.854_29.peg or 1169397.3.855_33.peg

16. fumarate reductase, EC 1.3.99.1
   2-Demethylmenaquinol 8 + Fumarate -> 2-Demethylmenaquinone 8 + Succinate  (cytosol)
   Genes: 1169397.3.4447_26.peg or 1169397.3.4448_24.peg

17. succinate dehydrogenase (irreversible), EC 1.3.5.2
   Ubiquinone-8 + Succinate -> Fumarate + Ubiquinol-8  (cytosol)
   Genes: 1169397.3.854_29.peg or 1169397.3.855_33.peg

18. fumarate reductase, EC 1.3.99.1
   Fumarate + Ubiquinol-8 -> Ubiquinone-8 + Succinate  (cytosol)

19. succinyl-CoA synthetase (ADP-forming), EC 6.2.1.5
   ATP + CoA + Succinate <-> ADP + phosphate + Succinyl-CoA  (cytosol)
   Genes: 1169397.3.861_21.peg or 1169397.3.862_20.peg

20. succinyl-CoA:enzyme N6-(dihydrolipoyl)lysine S-succinyltransferase, irreversible
   dihydrolipoamide + Succinyl-CoA -> S-Succinyldihydrolipoamide + CoA  (cytosol)
   Genes: 1169397.3.248_13.peg or 1169397.3.859_11.peg or 1169397.3.860_12.peg

21. Fumarase, EC 4.2.1.2
   Fumarate + H2O <-> L-malate  (cytosol)
   Genes: 1169397.3.1801_36.peg or 1169397.3.1802_34.peg or 1169397.3.4415_34.peg or 1169397.3.4433_36.peg

22. (S)-Malate:FAD oxidoreductase, irreversible
   FAD + L-malate -> FADH2 + Oxaloacetate  (cytosol)
   Genes: WP_000758073.1 or WKI_RS10940

23. Malate dehydrogenase (ubiquinone 8 as acceptor), EC 1.1.5.4
   L-malate + Ubiquinone-8 -> Oxaloacetate + Ubiquinol-8  (cytosol)
   Genes: 1169397.3.2424_40.peg

24. malic enzyme (NAD), EC 1.1.1.38
   L-malate + NAD+ -> CO2 + NADH + Pyruvate  (cytosol)
   Genes: WP_001774860.1 or WKI_RS14625

25. Citrate Lyase, EC 4.1.3.6
   Citrate -> Acetate + Oxaloacetate  (cytosol)
   Genes: WKI_RS18880 or WKI_RS18885 or WKI_RS18875

26. succinate dehyrdogenase, EC 1.3.99.1
   FADH2 + Ubiquinone-8 <-> FAD + Ubiquinol-8  (cytosol)
   Genes: ((WKI_RS01290 or WKI_RS18405) and (WKI_RS18410 or WP_000775540.1 or WKI_RS01285 or WKI_RS01035)) or WKI_RS18420 or WKI_RS18415

Genes: 1169397.3.248_13.peg, 1169397.3.859_11.peg, 1169397.3.860_12.peg, WKI_RS21255, WKI_RS15745, WKI_RS18880, WKI_RS18885, WKI_RS18875, 1169397.3.4447_26.peg, 1169397.3.4448_24.peg, 1169397.3.1801_36.peg, 1169397.3.1802_34.peg, 1169397.3.4415_34.peg, 1169397.3.4433_36.peg, 1169397.3.1286_7.peg, 1169397.3.4283_41.peg, WP_000758073.1, WKI_RS10940, 1169397.3.3489_38.peg, 1169397.3.2424_40.peg, WP_001774860.1, WKI_RS14625, WKI_RS03875, WP_000050158.1, 1169397.3.852.peg, WKI_RS05075, WKI_RS01290, WKI_RS18405, WKI_RS18410, WP_000775540.1, WKI_RS01285, WKI_RS01035, WKI_RS18420, WKI_RS18415, 1169397.3.854_29.peg, 1169397.3.855_33.peg, 1169397.3.861_21.peg, 1169397.3.862_20.peg